AGORA2 Salmonella enterica subsp enterica serovar Paratyphi C strain: Reactions with no subsystem
Organism: Salmonella enterica subsp enterica serovar Paratyphi C strain
32 reactions and 22 genes.

- ADP [cytosol] + 4 H+ [periplasm] + phosphate [cytosol] → ATP [cytosol] + H2O [cytosol] + 3 H+ [cytosol]. ATP synthase (four protons for one ATP), periplasmatic, no gene assigned.
- 2 H+ [cytosol] + 0.5 O2 [cytosol] + Ubiquinol-8 [cytosol] → H2O [cytosol] + 2 H+ [periplasm] + Ubiquinone-8 [cytosol]. cytochrome oxidase bd (ubiquinol-8: 2 protons), periplasmatic, no gene assigned.
- Formate [cytosol] + 3 H+ [cytosol] + Ubiquinone-8 [cytosol] → CO2 [cytosol] + 2 H+ [periplasm] + Ubiquinol-8 [cytosol]. formate dehydrogenase (quinone-8: 2 protons), periplasmatic, no gene assigned.
- 2 Fe2+ + H+ + NAD+ ⇌ 2 Fe3+ + NADH in the cytosol. Fe2 NAD oxidoreductase, encoded by SPC_RS04110.
- 0.0079397 10-Formyltetrahydrofolate + 0.0079397 2-Demethylmenaquinone 8 + 0.0079397 5-Methyltetrahydrofolate + 0.0079397 acyl carrier protein + 0.0018061 Peptidoglycan polymer (n subunits) + 0.0079397 Adenosylcobalamin + 0.26756 L-alanine + 0.0079397 S-Adenosyl-L-methionine + 0.1934 L-arginine + 0.14833 L-asparagine + 0.14833 L-aspartate + 41.2914 ATP + 0.0079397 calcium(2+) + 0.0079397 Chloride + 0.0085871 cardiolipin (tetraoctadecanoyl, n-C18:0) + 0.0085871 cardiolipin (14-methyl-hexadecanoyl, anteiso-C17) + 0.0085871 cardiolipin (15-methyl-hexadecanoyl, iso-C17) + 0.0079397 CoA + 0.0079397 Co2+ + 0.025039 core oligosaccharide lipid A + 0.026124 CTP + 0.0079397 Cu2+ + 0.056954 L-cysteine + 0.012845 dATP + 0.014028 dCTP + 0.014028 dGTP + DNA replication + 0.012845 dTTP + 0.0079397 FAD + 0.0079397 Fe2+ + 0.0079397 Fe3+ + 0.261 L-glutamine + 0.261 L-glutamate + 0.40933 Glycine + 0.0079397 Reduced glutathione + 0.042403 GTP + 41.257 H+ + 0.081948 L-histidine + 0.27043 L-isoleucine + 0.0079397 potassium + 0.02504 KDO(2)-lipid IV(A) with laurate + 0.34746 L-leucine + 0.3237 L-lysine + 0.1135 L-methionine + 0.0079397 magnesium + 0.0079397 Mn2+ + 0.0079397 Menaquinone 8 + 0.0079397 NAD+ + 0.0079397 NADP+ + 0.0085871 phosphatidylethanolamine (dioctadecanoyl, n-C18:0) + 0.0085871 Phosphatidylethanolamine (14-methyl-hexadecanoyl, anteiso-C17) + 0.0085871 Phosphatidylethanolamine (15-methyl-hexadecanoyl, iso-C17) + 0.0085871 Phosphatidylglycerol (dioctadecanoyl, n-C18:0) + 0.0085871 Phosphatidylglycerol (14-methyl-hexadecanoyl, anteiso-C17) + 0.0085871 Phosphatidylglycerol (15-methyl-hexadecanoyl, iso-C17) + 0.17619 L-phenylalanine + 0.0079397 Protoheme + 0.16103 L-proline + Protein biosynthesis + 0.0079397 Putrescine + 0.0079397 Pyridoxal 5-phosphate + 0.0079397 Ubiquinone-8 + 0.0079397 Riboflavin + RNA transcription + 0.21675 L-serine + 0.0079397 Siroheme + 0.0079397 sulfate + 0.0079397 Spermidine + 0.0079397 5,6,7,8-Tetrahydrofolate + 0.0079397 Thiamine diphosphate + 0.18684 L-threonine + 0.054496 L-tryptophan + 0.11104 L-tyrosine + 0.0018061 Undecaprenyl diphosphate + 0.028225 UTP + 0.30772 L-valine + 0.0079397 Zinc → 0.0072242 Peptidoglycan polymer (n-1 subunits) + 41.257 ADP + 0.0079397 apoprotein + Produced biomass + 0.0079397 Cobinamide + 0.0079397 5,6-Dimethylbenzimidazole + 45.354 H2O + 41.2491 phosphate + 0.18489 Diphosphate in the cytosol. bio1, no gene assigned.
- H+ + NADH + Riboflavin → NAD+ + Reduced riboflavin in the cytosol. flavin reductase (NAD) (EC 1.5.1.36, 1.5.1.41), encoded by SPC_RS02740.
- Reduced ferredoxin + NADP+ → Oxidized ferredoxin + H+ + NADPH in the cytosol. frdo (EC 1.18.1.2), encoded by WP_000796304.1 or SPC_RS20865.
- Hydrogen [cytosol] + 2 H+ [cytosol] + Ubiquinone-8 [cytosol] → 2 H+ [periplasm] + Ubiquinol-8 [cytosol]. hydrogenase (ubiquinone-8: 2 protons), periplasmatic, no gene assigned.
- H+ + NADH + Ubiquinone-8 → NAD+ + Ubiquinol-8 in the cytosol. NADH dehydrogenase (ubiquinone-8 ) (EC 1.6.5.3), encoded by SPC_RS12625 or WP_000211053.1.
- 4.5 H+ [cytosol] + NADH [cytosol] + Ubiquinone-8 [cytosol] → 3.5 H+ [periplasm] + NAD+ [cytosol] + Ubiquinol-8 [cytosol]. NADH dehydrogenase (ubiquinone-8 & 3.5 protons), periplasmatic, no gene assigned.
- 2 H+ [cytosol] + Nitrate [cytosol] + Ubiquinol-8 [cytosol] → H2O [cytosol] + 2 H+ [periplasm] + Nitrite [cytosol] + Ubiquinone-8 [cytosol]. Nitrate reductase (Ubiquinol-8), periplasmatic, no gene assigned.
- 6 Ferricytochrome c + 2 H2O + Ammonium ⇌ 6 Ferrocytochrome C + 8 H+ + Nitrite in the cytosol. Cytochrome c nitrite reductase (EC 1.7.2.2), encoded by SPC_RS21620.
- Nitrate [periplasm] + Ubiquinol-8 [cytosol] → H2O [periplasm] + Nitrite [periplasm] + Ubiquinone-8 [cytosol]. Respiratory nitrate reductase, periplasmic (Ubiquinol), periplasmatic, no gene assigned.
- 2 H+ [periplasm] + 3 Menaquinol 8 [cytosol] + Nitrite [periplasm] → 2 H2O [periplasm] + 3 Menaquinone 8 [cytosol] + Ammonium [periplasm]. Ammonia-forming cytochrome c nitrite reductase, periplasmic (Menaquinol), periplasmatic, no gene assigned.
- Hydrogen [cytosol] + 2 H+ [cytosol] + Menaquinone 8 [cytosol] → 2 H+ [periplasm] + Menaquinol 8 [cytosol]. Hydrogenase (menaquinone8: 2 protons), periplasmatic, no gene assigned.
- 4 H+ [cytosol] + Menaquinol 8 [cytosol] + 0.5 O2 [cytosol] → H2O [cytosol] + 4 H+ [periplasm] + Menaquinone 8 [cytosol]. Cytochrome oxidase, proton pump (Menaquinol), periplasmatic, no gene assigned.
- H+ + Menaquinone 8 + NADH → Menaquinol 8 + NAD+ in the cytosol. NADH dehydrogenase (menaquinone-8 & 0 protons) (EC 1.6.5.3), encoded by WP_000211053.1 or SPC_RS12625.
- 2 H+ [cytosol] + Menaquinol 8 [cytosol] + 0.5 O2 [cytosol] → H2O [cytosol] + 2 H+ [periplasm] + Menaquinone 8 [cytosol]. cytochrome oxidase bd (menaquinol-8: 2 protons), periplasmatic, no gene assigned.
- Dimethyl sulfoxide + Menaquinol 8 → Dimethyl sulfide + H2O + Menaquinone 8 in the cytosol. Dimethyl sulfoxide reductase (Menaquinol 8) (EC 1.8.5.3), encoded by (SPC_RS05560 or SPC_RS21780) and (SPC_RS05555 or SPC_RS21775 or SPC_RS04765) and (SPC_RS21785 or SPC_RS05565 or SPC_RS04775).
- Dimethyl sulfoxide [periplasm] + Menaquinol 8 [cytosol] → Dimethyl sulfide [periplasm] + H2O [periplasm] + Menaquinone 8 [cytosol]. Dimethyl sulfoxide reductase (Menaquinol), periplasmatic, no gene assigned.
- 2 H+ [cytosol] + Menaquinol 8 [cytosol] + Nitrate [cytosol] → H2O [cytosol] + 2 H+ [periplasm] + Menaquinone 8 [cytosol] + Nitrite [cytosol]. Nitrate reductase (Menaquinol-8), periplasmatic, no gene assigned.
- Menaquinol 8 [cytosol] + Nitrate [periplasm] → H2O [periplasm] + Menaquinone 8 [cytosol] + Nitrite [periplasm]. Respiratory nitrate reductase, periplasmic (Menaquinol), periplasmatic, no gene assigned.
- 2 H+ [periplasm] + Nitrite [periplasm] + 3 Ubiquinol-8 [cytosol] → 2 H2O [periplasm] + Ammonium [periplasm] + 3 Ubiquinone-8 [cytosol]. Ammonia-forming cytochrome c nitrite reductase, periplasmic (Ubiquinol), periplasmatic, no gene assigned.
- H+ + Menaquinol 8 + Trimethylamine N-oxide → H2O + Menaquinone 8 + trimethylamine in the cytosol. Trimethylamine N-oxide reductase (menaquinol 8) (EC 1.6.6.9), encoded by (SPC_RS04775 or SPC_RS05565 or SPC_RS21785) and (SPC_RS21780 or SPC_RS05560) and (SPC_RS21775 or SPC_RS04765 or SPC_RS05555).
- H+ [periplasm] + Menaquinol 8 [cytosol] + Trimethylamine N-oxide [periplasm] → H2O [periplasm] + Menaquinone 8 [cytosol] + trimethylamine [periplasm]. Trimethylamine N-oxide reductase menaquinol 8 (extracellular) irreversible, periplasmatic, no gene assigned.
- 2-Demethylmenaquinol 8 [cytosol] + H+ [periplasm] + Trimethylamine N-oxide [periplasm] ⇌ 2-Demethylmenaquinone 8 [cytosol] + H2O [periplasm] + trimethylamine [periplasm]. Trimethylamine N-oxide reductase demethylmenaquinol 8 (extracellular), periplasmatic, no gene assigned.
- 2-Demethylmenaquinone 8 + Hydrogen → 2-Demethylmenaquinol 8 in the cytosol. Hydrogenase (Demethylmenaquinone-8: 2 protons) (EC 1.12.99.6), encoded by (SPC_RS10910 or SPC_RS09685 or SPC_RS15990) and (SPC_RS09680 or SPC_RS10915 or SPC_RS15975).
- 2-Demethylmenaquinol 8 + Dimethyl sulfoxide → 2-Demethylmenaquinone 8 + Dimethyl sulfide + H2O in the cytosol. Dimethyl sulfoxide reductase (Demethylmenaquinol 8) (EC 1.8.5.3), encoded by (SPC_RS05555 or SPC_RS04765 or SPC_RS21775) and (SPC_RS21780 or SPC_RS05560) and (SPC_RS05565 or SPC_RS21785 or SPC_RS04775).
- 2-Demethylmenaquinone 8 + H+ + NADH → 2-Demethylmenaquinol 8 + NAD+ in the cytosol. NADH dehydrogenase (demethylmenaquinone-8 & 0 protons) (EC 1.6.5.3), encoded by WP_000211053.1 or SPC_RS12625.
- 2-Demethylmenaquinol 8 [cytosol] + Dimethyl sulfoxide [periplasm] → 2-Demethylmenaquinone 8 [cytosol] + Dimethyl sulfide [periplasm] + H2O [periplasm]. Dimethyl sulfoxide reductase (2-demethylmenaquinone), periplasmatic, no gene assigned.
- 2-Demethylmenaquinol 8 + H+ + Trimethylamine N-oxide → 2-Demethylmenaquinone 8 + H2O + trimethylamine in the cytosol. Trimethylamine N-oxide reductase (demethylmenaquinol 8) (EC 1.6.6.9), encoded by (SPC_RS21785 or SPC_RS05565 or SPC_RS04775) and (SPC_RS05555 or SPC_RS04765 or SPC_RS21775) and (SPC_RS21780 or SPC_RS05560).
- Glycerol 3-phosphate + Chinone ⇌ Dihydroxyacetone phosphate + Hydroquinone in the cytosol. sn-glycerol 3-phosphate:quinone oxidoreductase, encoded by WP_000448190.1.

Genes: SPC_RS05560, SPC_RS21780, SPC_RS05555, SPC_RS21775, SPC_RS04765, SPC_RS21785, SPC_RS05565, SPC_RS04775, SPC_RS04110, SPC_RS02740, WP_000796304.1, SPC_RS20865, SPC_RS10910, SPC_RS09685, SPC_RS15990, SPC_RS09680, SPC_RS10915, SPC_RS15975, WP_000211053.1, SPC_RS12625, SPC_RS21620, WP_000448190.1